Organism: Homo sapiens
Category: Metabolite Pathway / Metabolic

Reactions
1. NADH + Dihydroxyacetone phosphate + Hydrogen Ion => NAD + Glycerol 3-phosphate; catalyst: Glycerol-3-phosphate dehydrogenase [NAD(+)], cytoplasmic (GPD1)
2. Eicosadienoyl-CoA + Glycerol 3-phosphate => Coenzyme A + LPA(20:2(11Z,14Z)/0:0); catalyst: Glycerol-3-phosphate acyltransferase 1, mitochondrial (GPAM)
3. LPA(20:2(11Z,14Z)/0:0) + cis-Vaccenoyl-CoA => Coenzyme A + PA(20:2(11Z,14Z)/18:1(11Z)); catalyst: 1-acyl-sn-glycerol-3-phosphate acyltransferase alpha (AGPAT1)
4. Water + PA(20:2(11Z,14Z)/18:1(11Z)) => DG(20:2(11Z,14Z)/18:1(11Z)/0:0) + Phosphate; catalyst: Phosphatidate phosphatase LPIN1 (LPIN1)
5. DG(20:2(11Z,14Z)/18:1(11Z)/0:0) + Dihomo-gamma-Linolenoyl-CoA => Coenzyme A + TG(20:2(11Z,14Z)/18:1(11Z)/20:3(8Z,11Z,14Z)); catalyst: Diacylglycerol O-acyltransferase 1 (DGAT1)

Linked pathways
Glycolysis via Dihydroxyacetone phosphate

Proteins
Glycerol-3-phosphate acyltransferase 1, mitochondrial (GPAM, Q9HCL2); Glycerol-3-phosphate dehydrogenase [NAD(+)], cytoplasmic (GPD1, P21695); 1-acyl-sn-glycerol-3-phosphate acyltransferase alpha (AGPAT1, Q99943); Diacylglycerol O-acyltransferase 1 (DGAT1, O75907); Phosphatidate phosphatase LPIN1 (LPIN1, Q14693)

Metabolites
Coenzyme A; DG(20:2(11Z,14Z)/18:1(11Z)/0:0); Dihomo-gamma-Linolenoyl-CoA; Dihydroxyacetone phosphate; Eicosadienoyl-CoA; Glycerol 3-phosphate; Hydrogen Ion; LPA(20:2(11Z,14Z)/0:0); NAD; NADH; PA(20:2(11Z,14Z)/18:1(11Z)); Phosphate; TG(20:2(11Z,14Z)/18:1(11Z)/20:3(8Z,11Z,14Z)); Water; cis-Vaccenoyl-CoA

Summary
A triglyceride (TG, triacylglycerol, TAG, or triacylglyceride) is an ester derived from glycerol and three fatty acids. Triglycerides are the main constituents of body fat in humans and other animals, as well as vegetable fat. They are also present in the blood to enable the bidirectional transference of adipose fat and blood glucose from the liver, and are a major component of human skin oils. (Wikipedia) De novo biosynthesis of triglycerides is also known as the phosphatidic acid pathway, and it is mainly associated with the liver and adipose tissue. All membrane-localized enzymes are coloured dark green in the image. First, dihydroxyacetone phosphate (or glycerone phosphate) from glycolysis is used by the cytosolic enzyme glycerol-3-phosphate dehydrogenase [NAD(+)] to synthesize sn-glycerol 3-phosphate. Second, the mitochondrial outer membrane enzyme glycerol-3-phosphate acyltransferase esterifies an acyl-group to the sn-1 position of sn-glycerol 3-phosphate to form 1-acyl-sn-glycerol 3-phosphate (lysophosphatidic acid or LPA). The next three steps are localized to the endoplasmic reticulum membrane. The enzyme 1-acyl-sn-glycerol-3-phosphate acyltransferase converts LPA into phosphatidic acid (1,2-diacyl-sn-glycerol 3-phosphate) by esterifying an acyl-group to the sn-2 position of the glycerol backbone. Next, magnesium-dependent phosphatidate phosphatase catalyzes the conversion of phosphatidic acid into diacylglycerol. Last, the enzyme diacylglycerol O-acyltransferase synthesizes triacylglycerol from diacylglycerol and a fatty acyl-CoA.

References
PMID 18238778, PMID 21873652, PMID 16214399, PMID 8944226, PMID 24549054, PMID 7772607, PMID 14702039, PMID 17974005

Pathway: De Novo Triacylglycerol Biosynthesis TG(20:2(11Z,14Z)/18:1(11Z)/20:3(8Z,11Z,14Z)) (SMP0034583, PW035485)